One subsystem of iEcHS_1320 (pascalaldo/bigg_models_data), a genome-scale metabolic model of an organism or community that the file does not name: 46 reactions and 24 genes.
The model file names no subsystems; reactions are grouped by the subsystem or pathway that their identifiers have in BiGG, VMH, KEGG or MetaCyc, so a group may be only a fragment of its pathway.

1. 1,4-alpha-D-glucan transport via diffusion (extracellular to periplasm) irreversible, EC 2.4.1.161
   1,4-alpha-D-glucan [extracellular space] → 1,4-alpha-D-glucan [periplasm]
   Genes: EcHS_A4276

2. N-acetylneuraminate transport via diffusion (extracellular to periplasm)
   N-Acetylneuraminate [extracellular space] ⇌ N-Acetylneuraminate [periplasm]
   Genes: EcHS_A4536 or EcHS_A1037 or EcHS_A2354

3. adenosine transport via diffusion (extracellular to periplasm)
   Adenosine [extracellular space] ⇌ Adenosine [periplasm]
   Genes: EcHS_A0482

4. Adenosylcobalimin transport via ton system (extermal)
   Adenosylcobalamin [extracellular space] + H+ [periplasm] → Adenosylcobalamin [periplasm] + H+ [cytosol]
   Genes: EcHS_A4200 and (EcHS_A1361 and EcHS_A3184 and EcHS_A3185)

5. aerobactin secretion (to extracellular)
   aerobactin minus Fe3 [periplasm] + H+ [periplasm] → aerobactin minus Fe3 [extracellular space] + H+ [cytosol]

6. aerobactin transport via ton system (extracellular)
   Aerobactin [extracellular space] + H+ [periplasm] → Aerobactin [periplasm] + H+ [cytosol]

7. Cobinamide transport via ton system (extermal)
   Cobinamide [extracellular space] + H+ [periplasm] → Cobinamide [periplasm] + H+ [cytosol]
   Genes: EcHS_A4200 and (EcHS_A1361 and EcHS_A3184 and EcHS_A3185)

8. Cob(1)alamin transport via ton system (extermal)
   Cob(I)alamin [extracellular space] + H+ [periplasm] → Cob(I)alamin [periplasm] + H+ [cytosol]
   Genes: EcHS_A4200 and (EcHS_A1361 and EcHS_A3184 and EcHS_A3185)

9. Chloramphenicol transport via TolC system
   Chloramphenicol [periplasm] + H+ [periplasm] → Chloramphenicol [extracellular space] + H+ [cytosol]
   Genes: EcHS_A0539 and EcHS_A2599 and EcHS_A3213

10. Coprogen transport via ton system (extracellular)
   coprogen [extracellular space] + H+ [periplasm] → coprogen [periplasm] + H+ [cytosol]
   Genes: EcHS_A1224 and (EcHS_A1361 and EcHS_A3184 and EcHS_A3185)

11. copper transport out via proton antiport
   Cu+ [cytosol] + H+ [extracellular space] → Cu+ [extracellular space] + H+ [cytosol]
   Genes: EcHS_A0619 and EcHS_A0620 and EcHS_A0621 and EcHS_A0622

12. deoxyadenosine transport via diffusion (extracellular to periplasm)
   Deoxyadenosine [extracellular space] ⇌ Deoxyadenosine [periplasm]
   Genes: EcHS_A0482

13. deoxycytidine transport via diffusion (extracellular to periplasm)
   Deoxycytidine [extracellular space] ⇌ Deoxycytidine [periplasm]
   Genes: EcHS_A0482

14. Fatty acid (dodecanoate) transport via facilitated irreversible diffusion (extracellular to periplasm)
   Dodecanoate (n-C12:0) [extracellular space] → Dodecanoate (n-C12:0) [periplasm]
   Genes: EcHS_A2495

15. Doxorubicin transport via TolC system
   doxorubicin [periplasm] + H+ [periplasm] → doxorubicin [extracellular space] + H+ [cytosol]
   Genes: EcHS_A0539 and EcHS_A2599 and EcHS_A3213

16. deoxyuridine transport via diffusion (extracellular to periplasm)
   Deoxyuridine [extracellular space] ⇌ Deoxyuridine [periplasm]
   Genes: EcHS_A0482

17. ferric 2,3-dihydroxybenzoylserine transport via ton system (extracellular)
   ferric 2,3-dihydroxybenzoylserine [extracellular space] + H+ [periplasm] → ferric 2,3-dihydroxybenzoylserine [periplasm] + H+ [cytosol]
   Genes: (EcHS_A0860 and (EcHS_A1361 and EcHS_A3184 and EcHS_A3185)) or (EcHS_A2289 and (EcHS_A1361 and EcHS_A3184 and EcHS_A3185))

18. Fe(III)hydroxamine transport via ton system (extracellular)
   Fe(III)hydroxamate [extracellular space] + H+ [periplasm] → Fe(III)hydroxamate [periplasm] + H+ [cytosol]
   Genes: EcHS_A0154 and (EcHS_A1361 and EcHS_A3184 and EcHS_A3185)

19. ferrichrome transport via ton system (extracellular)
   Ferrichrome [extracellular space] + H+ [periplasm] → Ferrichrome [periplasm] + H+ [cytosol]
   Genes: EcHS_A0154 and (EcHS_A1361 and EcHS_A3184 and EcHS_A3185)

20. Fe-enterobactin transport via ton system (extracellular)
   Fe-enterobactin [extracellular space] + H+ [periplasm] → Fe-enterobactin [periplasm] + H+ [cytosol]
   Genes: EcHS_A0633 and (EcHS_A1361 and EcHS_A3184 and EcHS_A3185)

21. ferroxamine transport via ton system (extracellular)
   ferroxamine [extracellular space] + H+ [periplasm] → ferroxamine [periplasm] + H+ [cytosol]
   Genes: EcHS_A0154 and (EcHS_A1361 and EcHS_A3184 and EcHS_A3185)

22. Fusidic acid transport via TolC system
   fusidic acid [periplasm] + H+ [periplasm] → fusidic acid [extracellular space] + H+ [cytosol]
   Genes: EcHS_A0539 and EcHS_A2599 and EcHS_A3213

23. Guanine transport via diffusion (extracellular to periplasm)
   Guanine [extracellular space] ⇌ Guanine [periplasm]
   Genes: EcHS_A0482

24. Hexadecanoate transport via facilitated irreversible diffusion (extracellular to periplasm)
   Hexadecanoate (n-C16:0) [extracellular space] → Hexadecanoate (n-C16:0) [periplasm]
   Genes: EcHS_A2495

25. Hexadecenoate transport via facilitated irreversible diffusion (extracellular to periplasm)
   Hexadecenoate (n-C16:1) [extracellular space] → Hexadecenoate (n-C16:1) [periplasm]
   Genes: EcHS_A2495

26. inosine transport via diffusion (extracellular to periplasm)
   Inosine [extracellular space] ⇌ Inosine [periplasm]
   Genes: EcHS_A0482

27. maltohexaose transport via diffusion (extracellular to periplasm) irreversible
   Maltohexaose [extracellular space] → Maltohexaose [periplasm]
   Genes: EcHS_A4276

28. maltopentaoseMaltotriose transport via diffusion (extracellular to periplasm) irreversible
   Maltopentaose [extracellular space] → Maltopentaose [periplasm]
   Genes: EcHS_A4276

29. Maltotriose transport via diffusion (extracellular to periplasm) irreversible
   Maltotriose [extracellular space] → Maltotriose [periplasm]
   Genes: EcHS_A4276

30. maltotetraoseMaltotriose transport via diffusion (extracellular to periplasm) irreversible
   Maltotetraose [extracellular space] → Maltotetraose [periplasm]
   Genes: EcHS_A4276

31. maltoseMaltotriose transport via diffusion (extracellular to periplasm) irreversible
   Maltose [extracellular space] → Maltose [periplasm]
   Genes: EcHS_A4276

32. Minocycline transport via TolC system
   H+ [periplasm] + minocycline [periplasm] → H+ [cytosol] + minocycline [extracellular space]
   Genes: EcHS_A0539 and EcHS_A2599 and EcHS_A3213

33. myo-inositol phosphate transport via diffusion (extracellular to periplasm)
   myo-Inositol hexakisphosphate [extracellular space] → myo-Inositol hexakisphosphate [periplasm]

34. Octadecanoate transport via facilitated irreversible diffusion (extracellular to periplasm)
   octadecanoate (n-C18:0) [extracellular space] → octadecanoate (n-C18:0) [periplasm]
   Genes: EcHS_A2495

35. Octadecenoate (n-C18:1) transport via facilitated irreversible diffusion (extracellular to periplasm)
   octadecenoate (n-C18:1) [extracellular space] → octadecenoate (n-C18:1) [periplasm]
   Genes: EcHS_A2495

36. protoheme transport irreversible out via diffusion (periplasm to extracellular)
   Protoheme [periplasm] → Protoheme [extracellular space]

37. Tetradecanoate transport via facilitated irreversible diffusion (extracellular to periplasm)
   tetradecanoate (n-C14:0) [extracellular space] → tetradecanoate (n-C14:0) [periplasm]
   Genes: EcHS_A2495

38. Tetradecenoate transport via facilitated irreversible diffusion (extracellular to periplasm)
   tetradecenoate (n-C14:1) [extracellular space] → tetradecenoate (n-C14:1) [periplasm]
   Genes: EcHS_A2495

39. Tetracycline transport via TolC system
   H+ [periplasm] + tetracycline [periplasm] → H+ [cytosol] + tetracycline [extracellular space]
   Genes: EcHS_A0539 and EcHS_A2599 and EcHS_A3213

40. uridine transport via diffusion (extracellular to periplasm)
   Uridine [extracellular space] ⇌ Uridine [periplasm]
   Genes: EcHS_A0482

41. Salmochelin S4 Fe III transport via ton system extracellular
   H+ [periplasm] + Salmochelin-S4-Fe-III [extracellular space] → H+ [cytosol] + Salmochelin-S4-Fe-III [periplasm]
   Genes: (EcHS_A0633 or EcHS_A2289) and (EcHS_A1361 and EcHS_A3184 and EcHS_A3185)

42. 4-hydroxyphenylacetate transport via diffusion (extracellular to periplasm)
   4-Hydroxyphenylacetate [extracellular space] ⇌ 4-Hydroxyphenylacetate [periplasm]
   Genes: EcHS_A0268 or EcHS_A1037 or EcHS_A1463 or EcHS_A2354

43. Novobiocin transport via diffusion (extracellular to periplasm)
   novobiocin [extracellular space] ⇌ novobiocin [periplasm]
   Genes: none (spontaneous)

44. Novobiocin transport via TolC system
   H+ [periplasm] + novobiocin [periplasm] → H+ [cytosol] + novobiocin [extracellular space]
   Genes: EcHS_A0539 and EcHS_A2599 and EcHS_A3213

45. Rifampin transport via diffusion (extracellular to periplasm)
   rifampin [extracellular space] ⇌ rifampin [periplasm]
   Genes: none (spontaneous)

46. Rifampin transport via TolC system
   H+ [periplasm] + rifampin [periplasm] → H+ [cytosol] + rifampin [extracellular space]
   Genes: EcHS_A0539 and EcHS_A2599 and EcHS_A3213

Genes: EcHS_A4276, EcHS_A4536, EcHS_A1037, EcHS_A2354, EcHS_A0482, EcHS_A4200, EcHS_A1361, EcHS_A3184, EcHS_A3185, EcHS_A0539, EcHS_A2599, EcHS_A3213, EcHS_A1224, EcHS_A0619, EcHS_A0620, EcHS_A0621, EcHS_A0622, EcHS_A2495, EcHS_A0860, EcHS_A2289, EcHS_A0154, EcHS_A0633, EcHS_A0268, EcHS_A1463

Subsystem: Transport, Outer Membrane